CL_bin_27_pep (JianfengLiu1/Biohydrogen_GEMs_iMeta): Glycine, serine and threonine metabolism
Organism: an organism or community that the file does not name
4 reactions and 3 genes.
The model file names no subsystems; reactions are grouped by the subsystem or pathway that their identifiers have in BiGG, VMH, KEGG or MetaCyc, so a group may be only a fragment of its pathway.

1. ALAS
   Glycine + H+ + Succinyl-CoA <-> 5-Amino-4-oxopentanoate + CO2 + Coenzyme A  (cytosol)

2. Glycine-cleavage complex, EC 1.4.4.2
   Glycine + H+ + Lipoylprotein S2X -> S Aminomethyldihydrolipoylprotein CH6NS2X + CO2  (cytosol)
   Genes: CL_bin_27_GM000019 or CL_bin_27_GM001243

3. SERDA
   L-Serine -> 2-aminoprop-2-enoate + H2O + H+  (cytosol)
   Genes: CL_bin_27_GM001214

4. APDH
   2-aminoprop-2-enoate + H2O + H+ -> Ammonium + Pyruvate  (cytosol)